One subsystem of Model Exported from COBRA Toolbox (emilpaulitz/PCM), a genome-scale metabolic model of an organism or community that the file does not name: 13 reactions and 12 genes.

reaction | equation | compartment | EC | gene rule | PMID
2-phospho-D-glycerate hydro-lyase (phosphoenolpyruvate-forming) | 2-Phosphoglycerate ⇌ H2O, water + Phosphoenolpyruvate | chloroplast | 4.2.1.11 | ATZin9_1G65890 | -
acetaldehyde:NAD+ oxidoreductase | H2O, water + NAD+ + Acetaldehyde → NADH + Acetate + 2 H+, proton | chloroplast | 1.2.1.3, 1.2.1.5 | At4g34240 | -
pyruvate:pyruvate acetaldehydetransferase (decarboxylating); | 2 Pyruvate + H+, proton → CO2, carbon dioxide + 2-Acetolactate | chloroplast | 2.2.1.6 | ATZin9_3G44090 | -
ATP:D-fructose-6-phosphate 1-phosphotransferase | Adenosine 5-triphosphate + H+, proton + D-Fructose 6-phosphate → Adenosine 5-diphosphate + Fructose 1,6-bisphosphate | chloroplast | 2.7.1.11 | ATZin9_2G23370 or ATZin9_5G59760 | -
Pyr kinase | Adenosine 5-diphosphate + Phosphoenolpyruvate + H+, proton → Adenosine 5-triphosphate + Pyruvate | chloroplast | 2.7.1.40 | (ATZin9_1G38770 and ATZin9_3G32120) or (ATZin9_3G32120 and ATZin9_5G51410) | -
ATP:pyruvate,water phosphotransferase | H2O, water + Adenosine 5-triphosphate + Pyruvate → Orthophosphate + Adenosine 5-monophosphate + Phosphoenolpyruvate + 2 H+, proton | chloroplast | 2.7.9.2 | - | -
alpha-D-Glucose 1-phosphate 1,6-phosphomutase | 2 H+, proton + Glucose 1-phosphate ⇌ alpha-D-Glucose 6-phosphate | chloroplast | 5.4.2.2 | ATZin9_5G50290 | -
acetaldehyde:NADP+ oxidoreductase | H2O, water + NADP+ + Acetaldehyde → NADPH + Acetate + 2 H+, proton | chloroplast | 1.2.1.4, 1.2.1.5 | - | -
D-glyceraldehyde 3-phosphate:NADP+ oxidoreductase | H2O, water + NADP+ + Glyceraldehyde 3-phosphate → NADPH + 2 H+, proton + 3-Phosphoglycerate | chloroplast | 1.2.1.9, 1.2.1.90 | - | -
D-phosphoglycerate 2,3-phosphomutase | 2-Phosphoglycerate ⇌ 3-Phosphoglycerate | chloroplast | 5.4.2.11, 5.4.2.12 | ATZin9_1G30470 or ATZin9_1G69670 | -
D-glyceraldehyde-3-phosphate aldose-ketose-isomerase | Glyceraldehyde 3-phosphate ⇌ glycerone phosphate | chloroplast | 5.3.1.1 | ATZin9_2G22250 | -
D-glucose 1-epimerase | alpha-D-Glucose ⇌ beta-D-Glucose | chloroplast | 5.1.3.3 | - | -
rxn00544 | ThPP, Thiamine pyrophosphate + Acetaldehyde → 2-(alpha-Hydroxyethyl)thiamine diphosphate | chloroplast | 4.1.1.1 | - | -

Subsystem: Glycolysis / Gluconeogenesis